# Cardiolipin Biosynthesis CL(12:0/a-15:0/16:0/19:0) (SMP0618967)

Organism: Rattus norvegicus
Category: Metabolite Pathway / Metabolic
Propagated by homology from SMP0192093

## Description
Cardiolipin (CL) is an important component of the inner mitochondrial membrane where it constitutes about 20% of the total lipid composition. It is essential for the optimal function of numerous enzymes that are involved in mitochondrial energy metabolism (Wikipedia). Cardiolipin biosynthesis occurs mainly in the mitochondria, but there also exists an alternative synthesis route for CDP-diacylglycerol that takes place in the endoplasmic reticulum. This second route may supplement this pathway. All membrane-localized enzymes are coloured dark green in the image. First, dihydroxyacetone phosphate (or glycerone phosphate) from glycolysis is used by the cytosolic enzyme glycerol-3-phosphate dehydrogenase [NAD(+)] to synthesize sn-glycerol 3-phosphate. Second, the mitochondrial outer membrane enzyme glycerol-3-phosphate acyltransferase esterifies an acyl-group to the sn-1 position of sn-glycerol 3-phosphate to form 1-acyl-sn-glycerol 3-phosphate (lysophosphatidic acid or LPA). Third, the enzyme 1-acyl-sn-glycerol-3-phosphate acyltransferase converts LPA into phosphatidic acid (PA or 1,2-diacyl-sn-glycerol 3-phosphate) by esterifying an acyl-group to the sn-2 position of the glycerol backbone. PA is then transferred to the inner mitochondrial membrane to continue cardiolipin synthesis. Fourth, magnesium-dependent phosphatidate cytidylyltransferase catalyzes the conversion of PA into CDP-diacylglycerol. Fifth, CDP-diacylglycerol--glycerol-3-phosphate 3-phosphatidyltransferase synthesizes phosphatidylglycerophosphate (PGP). Sixth, phosphatidylglycerophosphatase and protein-tyrosine phosphatase dephosphorylates PGP to form phosphatidylglycerol (PG). Last, cardiolipin synthase catalyzes the synthesis of cardiolipin by transferring a phosphatidyl group from a second CDP-diacylglycerol to PG. It requires a divalent metal cation cofactor.

## References
PMID 15057822, PMID 22673903, PMID 15489334, PMID 15632090